One subsystem of Lactobacillus reuteri strain 482_54 (Tjmoutinho/Lactobacillus), a genome-scale metabolic model of Limosilactobacillus reuteri: 3 reactions and 1 gene.
The model file names no subsystems; reactions are grouped by the subsystem or pathway that their identifiers have in BiGG, VMH, KEGG or MetaCyc, so a group may be only a fragment of its pathway.

1. GTP 7,8-8,9-dihydrolase, EC 3.5.4.16
   H2O + GTP -> Formate + H+ + 7,8-Dihydroneopterin 3'-triphosphate  (cytosol)
   Genes: 1598_._177_._peg_._699

2. 1,4-dihydroxy-2-naphthoate octaprenyltransferase, EC 2.5.1.74
   1-4-Dihydroxy-2-naphthoate + Farnesylfarnesylgeraniol -> CO2 + PPi + 2-Demethylmenaquinol 8  (cytosol)

3. S-adenosylmethione:2-demthylmenaquinole methyltransferase (menaquinone 8), EC 2.1.1.163
   S-Adenosyl-L-methionine + 2-Demethylmenaquinol 8 -> S-Adenosyl-homocysteine + H+ + Menaquinol 8  (cytosol)

Subsystem: superpathway of chorismate metabolism